Starch and sucrose metabolism in Clostridium perfringens (strain SM101 / Type A)
Subsystem of Path2Models BMID000000141369, a genome-scale metabolic model of Clostridium perfringens (strain SM101 / Type A). It holds 21 reactions and 31 genes.
The model assigns no subsystems; reactions are grouped by the KEGG pathway of their KEGG reaction, so a group may be only a fragment of its pathway. Arrows are two-way because the pipeline did not curate directions.

reaction | equation | compartment | EC | gene rule | PMID
MNXR35757_i: alpha-D-Glucose 6-phosphate ketol-isomerase | beta-D-fructofuranose 6-phosphate(2-) ⇌ alpha-D-glucose 6-phosphate(2-) | intracellular | 5.3.1.9 | CPR_2252 or MetaCyc_GI76_2266_MONOMER | -
MNXR34277_i: alpha-D-Glucose 1-phosphate 1,6-phosphomutase | alpha-D-glucose 6-phosphate(2-) ⇌ alpha-D-glucose 1-phosphate(2-) | intracellular | 5.4.2.10, 5.4.2.2, 5.4.2.5, 5.4.2.6, 5.4.2.8 | CPR_1841 or MetaCyc_GI76_1852_MONOMER | -
MNXR37123_i: UTP:alpha-D-glucose-1-phosphate uridylyltransferase | H(+) + diphosphate(3-) + UDP-D-glucose(2-) ⇌ H(+) + UTP (3-) + alpha-D-glucose 1-phosphate(2-) | intracellular | 2.7.7.9 | CPR_0465 or CPR_0469 or MetaCyc_GI76_482_MONOMER or MetaCyc_GI76_486_MONOMER | -
MNXR33815_i: ATP:alpha-D-glucose-1-phosphate adenylyltransferase | H(+) + ATP + alpha-D-glucose 1-phosphate(2-) ⇌ diphosphate(3-) + ADP-D-glucose | intracellular | 2.7.7.27 | CPR_0086 or CPR_0087 or MetaCyc_GI76_95_MONOMER or MetaCyc_GI76_96_MONOMER | -
MNXR59368_i: ADP-glucose:1,4-alpha-D-glucan 4-alpha-D-glucosyltransferase | linear maltodextrin + ADP ⇌ ADP-D-glucose + linear maltodextrin | intracellular | 2.4.1.21 | CPR_0082 | -
MNXR59322_i: 1,4-alpha-D-Glucan:1,4-alpha-D-glucan 6-alpha-D-(1,4-alpha-D-glucano)-transferase | linear maltodextrin ⇌ starch | intracellular | 2.4.1.18 | CPR_0081 or CPR_1559 | -
MNXR59323_i: 1,4-alpha-D-Glucan:orthophosphate alpha-D-glucosyltransferase | linear maltodextrin + alpha-D-glucose 1-phosphate(2-) ⇌ starch + phosphate | intracellular | 2.4.1.1 | CPR_0083 or CPR_2332 | -
MNXR59801_i: 1,4-alpha-D-Glucan:1,4-alpha-D-glucan 4-alpha-D-glycosyltransferase | maltose ⇌ D-glucopyranose + linear maltodextrin | intracellular | 2.4.1.25 | CPR_2333 or CPR_0417 or CPR_2334 | -
MNXR58100_i: Isomaltose 6-alpha-D-glucanohydrolase | H2O + isomaltose ⇌ D-glucopyranose + alpha-D-glucose | intracellular | 3.2.1.10, 3.2.1.21 | MetaCyc_GI76_434_MONOMER | -
MNXR14890_i: ATP:alpha-D-glucose 6-phosphotransferase | H(+) + alpha-D-glucose 6-phosphate(2-) + ADP ⇌ ATP + alpha-D-glucose | intracellular | 2.7.1.1, 2.7.1.2 | CPR_0098 | -
MNXR11052_i: sucrose alpha-glucohydrolase | sucrose + H2O ⇌ beta-D-fructofuranose + alpha-D-glucose | intracellular | 3.2.1.20, 3.2.1.21, 3.2.1.22, 3.2.1.26, 3.2.1.48 | CPR_0417 or CPR_2334 or CPR_1511 | -
MNXR14508_i: maltose glucohydrolase | maltose + H2O ⇌ 2 alpha-D-glucose | intracellular | 3.2.1.20 | CPR_0417 or CPR_2334 or CPR_2333 | -
MNXR14892_i: alpha-D-Glucose 6-phosphate phosphohydrolase | H2O + alpha-D-glucose 6-phosphate(2-) ⇌ phosphate + alpha-D-glucose | intracellular | 3.1.3.9 | CPR_0098 | -
MNXR35952_i: ATP:D-fructose 6-phosphotransferase | H(+) + ADP + beta-D-fructofuranose 6-phosphate(2-) ⇌ beta-D-fructofuranose + ATP | intracellular | 2.7.1.1, 2.7.1.4 | CPR_0909 or CPR_1510 | -
MNXR57585_i: Sucrose 6-phosphate fructohydrolase | H2O + Sucrose 6-phosphate ⇌ beta-D-fructofuranose + alpha-D-glucose 6-phosphate(2-) | intracellular | 3.2.1.26, 3.2.1.- | CPR_1511 | -
MNXR59190_i: protein-Npi-phospho-L-histidine:sugar phosphotransferase | 2 H(+) + Sucrose 6-phosphate + Protein histidine ⇌ sucrose + Protein N(pi)-phospho-L-histidine | intracellular | 2.7.1.69 | CPR_1513 | -
MNXR15148_i: R02780 | 2 H(+) + alpha,alpha-trehalose 6-phosphate(2-) + Protein histidine ⇌ alpha,alpha-trehalose + Protein N(pi)-phospho-L-histidine | intracellular | 2.7.1.69 | CPR_0092 or CPR_0525 | -
MNXR15560_i: Protein-N(pai)-phosphohistidine:sugar N(pai)-phosphotransferase | 2 H(+) + maltose 6'-phosphate(2-) + Protein histidine ⇌ maltose + Protein N(pi)-phospho-L-histidine | intracellular | 2.7.1.69 | CPR_0092 | -
MNXR5914_i: sucrose-6F-phosphate phosphohydrolase | sucrose + phosphate ⇌ sucrose 6(F)-phosphate(2-) + H2O | intracellular | 3.1.3.24 | MetaCyc_GI76_927_MONOMER or MetaCyc_GI76_1523_MONOMER | -
MNXR24865_i: UDP-glucose:NAD+ 6-oxidoreductase | H2O + UDP-D-glucose(2-) + 2 NAD(+) ⇌ 3 H(+) + 2 NADH(2-) + UDP-alpha-D-glucuronate(3-) | intracellular | 1.1.1.22 | MetaCyc_GI76_473_MONOMER | -
MNXR6562_i: beta-D-Glucose 1-phosphate 1,6-phosphomutase | beta-D-glucose 1-phosphate(2-) ⇌ beta-D-glucose 6-phosphate(2-) | intracellular | 5.4.2.6 | - | -